Threonine and Lysine Metabolism in Escherichia coli str. K-12 substr. MG1655
Subsystem of iML1515_NMN_GAPN_anaerobic (SystemsBioinformatics/CatProductsAnalysis), a genome-scale metabolic model of Escherichia coli str. K-12 substr. MG1655. It holds 20 reactions and 26 genes.
The model file names no subsystems; reactions are grouped by the subsystem or pathway that their identifiers have in BiGG, VMH, KEGG or MetaCyc, so a group may be only a fragment of its pathway.

1. Succinyl-diaminopimelate desuccinylase (SDPDS), EC 3.5.1.18
   H2O + N-Succinyl-LL-2,6-diaminoheptanedioate -> LL-2,6-Diaminoheptanedioate + Succinate  (cytosol)
   Genes: dapE

2. Diaminopimelate epimerase (DAPE), EC 5.1.1.7
   LL-2,6-Diaminoheptanedioate <-> Meso-2,6-Diaminoheptanedioate  (cytosol)
   Genes: dapF

3. Diaminopimelate decarboxylase (DAPDC), EC 4.1.1.20
   Meso-2,6-Diaminoheptanedioate + H+ -> CO2 + L-Lysine  (cytosol)
   Genes: lysA

4. Lysine 2,3-aminomutase (LYSAM), EC 5.4.3.2
   L-Lysine <-> (3S)-3,6-Diaminohexanoate  (cytosol)
   Genes: epmB

5. Lysine decarboxylase (LYSDC), EC 4.1.1.18
   H+ + L-Lysine -> 1,5-Diaminopentane + CO2  (cytosol)
   Genes: ldcC or cadA

6. Homoserine kinase (HSK), EC 2.7.1.39
   ATP + L-Homoserine -> ADP + H+ + O-Phospho-L-homoserine  (cytosol)
   Genes: thrB

7. Threonine synthase (THRS), EC 4.2.3.1
   H2O + O-Phospho-L-homoserine -> Phosphate + L-Threonine  (cytosol)
   Genes: thrC

8. Threonine aldolase (THRA), EC 4.1.2.5, 4.1.2.48
   L-Threonine -> Acetaldehyde + Glycine  (cytosol)
   Genes: glyA or ltaE

9. Succinyldiaminopimelate transaminase (SDPTA), EC 2.6.1.17
   2-Oxoglutarate + N-Succinyl-LL-2,6-diaminoheptanedioate <-> L-Glutamate + N-Succinyl-2-L-amino-6-oxoheptanedioate  (cytosol)
   Genes: argD or puuE or astC or gabT or serC

10. Aspartate kinase (ASPK), EC 2.7.2.4
   L-Aspartate + ATP <-> 4-Phospho-L-aspartate + ADP  (cytosol)
   Genes: thrA or metL or lysC

11. Aspartate-semialdehyde dehydrogenase (ASAD), EC 1.2.1.11
   L-Aspartate 4-semialdehyde + NADP+ + Phosphate <-> 4-Phospho-L-aspartate + H+ + NADPH  (cytosol)
   Genes: asd

12. Homoserine dehydrogenase (NADPH) (HSDy), EC 1.1.1.3
   L-Homoserine + NADP+ <-> L-Aspartate 4-semialdehyde + H+ + NADPH  (cytosol)
   Genes: metL or thrA

13. Dihydrodipicolinate synthase (DHDPS)
   L-Aspartate 4-semialdehyde + Pyruvate -> 2,3-Dihydrodipicolinate + 2 H2O + H+  (cytosol)
   Genes: dapA

14. Dihydrodipicolinate reductase (NADPH) (DHDPRy), EC 1.3.1.26
   2,3-Dihydrodipicolinate + H+ + NADPH -> NADP+ + 2,3,4,5-Tetrahydrodipicolinate  (cytosol)
   Genes: dapB

15. Tetrahydrodipicolinate succinylase (THDPS), EC 2.3.1.117
   H2O + Succinyl-CoA + 2,3,4,5-Tetrahydrodipicolinate -> CoA + N-Succinyl-2-L-amino-6-oxoheptanedioate  (cytosol)
   Genes: dapD

16. Phospho-L-threonine phosphatase (periplasmic) (PTHRpp), EC 3.1.3
   H2O + L-Threonine O-3-phosphate -> Phosphate + L-Threonine  (periplasm)
   Genes: aphA or phoA

17. L-allo-Threonine Aldolase (THRA2)
   L-Allo-threonine -> Acetaldehyde + Glycine  (cytosol)
   Genes: glyA or ltaE

18. L-allo-threonine dehydrogenase (ATHRDHr), EC 1.1.1.381
   L-Allo-threonine + NADP+ <-> L-2-Amino-3-oxobutanoate + H+ + NADPH  (cytosol)
   Genes: ydfG

19. L-2-amino-3-oxobutanoate decarboxylation (spontaneous) (AOBUTDs), EC 1.1.1.381
   L-2-Amino-3-oxobutanoate + H+ -> Aminoacetone + CO2  (cytosol)
   Genes: none (spontaneous)

20. Aminopropanol dehydrogenase reversible (APPLDHr), EC 2.3.1.37, 1.1.1.75
   Aminoacetone + H+ + NADH <-> 1-Aminopropan-2-ol + NAD+  (cytosol)
   Genes: gldA